53346.53 (emmamglass/Bacterial_Pathogens_GENRE_Database): genome-scale metabolic model of Enterococcus mundtii
File 53346.53.sbml in the GitHub repository emmamglass/Bacterial_Pathogens_GENRE_Database.

The model has 1173 reactions, 1242 metabolites and 1035 genes. Metabolites by compartment: cytosol 1204, extracellular 38.
The model file names no subsystems; reactions are grouped by the subsystem or pathway that their identifiers have in BiGG, VMH, KEGG or MetaCyc, so a group may be only a fragment of its pathway.

Subsystems (reactions, genes):
- Reactions with no subsystem: 144, 169
- Purine metabolism: 88, 115
- Pyrimidine metabolism: 73, 81
- Fatty acid biosynthesis: 45, 13
- Exchange and demand reactions: 39, 0
- Transport: 33, 0
- Glycolysis / Gluconeogenesis: 30, 59
- Galactose metabolism: 26, 42
- Ubiquinone and other terpenoid-quinone biosynthesis: 25, 21
- Pentose and glucuronate interconversions: 22, 24
- Pentose phosphate pathway: 22, 35
- Arginine and proline metabolism: 22, 25
- Aminoacyl-tRNA biosynthesis: 21, 36
- Metabolism of xenobiotics by cytochrome P450: 21, 7
- Starch and sucrose metabolism: 20, 39
- Cysteine and methionine metabolism: 19, 27
- Fructose and mannose metabolism: 18, 59
- Amino sugar and nucleotide sugar metabolism: 17, 30
- Alanine, aspartate and glutamate metabolism: 16, 22
- Phenylalanine, tyrosine and tryptophan biosynthesis: 16, 22
- Porphyrin and chlorophyll metabolism: 16, 21
- Glycerophospholipid metabolism: 15, 17
- Fatty acid elongation: 15, 3
- Valine, leucine and isoleucine degradation: 14, 5
- Nicotinate and nicotinamide metabolism: 13, 18
- Pyruvate metabolism: 13, 23
- Phenylalanine metabolism: 12, 16
- One carbon pool by folate: 12, 13
- Glycine, serine and threonine metabolism: 12, 17
- Terpenoid backbone biosynthesis: 12, 11
- Riboflavin metabolism: 11, 19
- Pantothenate and CoA biosynthesis: 10, 8
- Lysine biosynthesis: 10, 19
- Glycerolipid metabolism: 9, 17
- Folate biosynthesis: 9, 6
- Peptidoglycan biosynthesis: 9, 18
- Propanoate metabolism: 9, 13
- Selenocompound metabolism: 8, 24
- Thiamine metabolism: 8, 8
- Drug metabolism - other enzymes: 8, 14
- Methane metabolism: 8, 13
- Chloroalkane and chloroalkene degradation: 7, 9
- Streptomycin biosynthesis: 7, 15
- Glyoxylate and dicarboxylate metabolism: 7, 8
- Chlorocyclohexane and chlorobenzene degradation: 7, 4
- Carotenoid biosynthesis: 7, 5
- Inositol phosphate metabolism: 6, 5
- Limonene and pinene degradation: 6, 5
- Vitamin B6 metabolism: 6, 5
- Nitrogen metabolism: 5, 15
- Glutathione metabolism: 5, 5
- Benzoate degradation: 5, 5
- Aminobenzoate degradation: 5, 7
- beta-Alanine metabolism: 4, 5
- Lysine degradation: 4, 2
- Biotin metabolism: 4, 4
- Taurine and hypotaurine metabolism: 4, 6
- Sphingolipid metabolism: 4, 9
- Primary bile acid biosynthesis: 4, 1
- Drug metabolism - cytochrome P450: 4, 5
- Tryptophan metabolism: 4, 4
- D-Alanine metabolism: 3, 6
- Ascorbate and aldarate metabolism: 3, 19
- Butanoate metabolism: 3, 5
- Sulfur metabolism: 3, 4
- Citrate cycle (TCA cycle): 3, 7
- Carbon fixation in photosynthetic organisms: 3, 8
- Xylene degradation: 3, 2
- Valine, leucine and isoleucine biosynthesis: 3, 2
- Phosphonate and phosphinate metabolism: 3, 3
- Lipopolysaccharide biosynthesis: 3, 2
- Monoterpenoid biosynthesis: 3, 1
- Fatty Acid Degradation: 3, 8
- D-Glutamine and D-glutamate metabolism: 3, 4
- Nitrotoluene degradation: 3, 1
- Caprolactam degradation: 2, 4
- Tyrosine metabolism: 2, 7
- D-Arginine and D-ornithine metabolism: 2, 1
- Carbon fixation pathways in prokaryotes: 2, 3
- Styrene degradation: 2, 3
- Arachidonic acid metabolism: 2, 1
- Phenylpropanoid biosynthesis: 2, 3
- Lipoic acid metabolism: 2, 2
- Naphthalene degradation: 2, 6
- Cyanoamino acid metabolism: 2, 2
- yersiniabactin biosynthesis: 2, 0
- peptidoglycan biosynthesis II (staphylococci): 2, 0
- glycerol degradation V: 1, 4
- molybdenum cofactor biosynthesis: 1, 2
- N-Glycan biosynthesis: 1, 2
- pyruvate fermentation to acetate and lactate I: 1, 4
- superpathway of seleno-compound metabolism: 1, 2
- Glycosphingolipid biosynthesis - ganglio series: 1, 1
- Biosynthesis of unsaturated fatty acids: 1, 3
- enterobacterial common antigen biosynthesis: 1, 2
- C5-Branched dibasic acid metabolism: 1, 1
- Biosynthesis of ansamycins: 1, 5
- Zeatin biosynthesis: 1, 1
- lactose degradation II: 1, 5
- beta-alanine biosynthesis II: 1, 2
- trehalose degradation I (low osmolarity): 1, 3
- Ether lipid metabolism: 1, 1
- cyanate degradation: 1, 4
- Retinol metabolism: 1, 5
- mannosylfructose biosynthesis: 1, 1
- S-methyl-5'-thioadenosine degradation III: 1, 1
- superpathway of (Kdo)2-lipid A biosynthesis: 1, 1
- Steroid biosynthesis: 1, 1
- unsaturated, even numbered fatty acid beta-oxidation: 1, 1
- superpathway of cytosolic glycolysis (plants), pyruvate dehydrogenase and TCA cycle: 1, 1
- Synthesis and degradation of ketone bodies: 1, 1
- citrate lyase activation: 1, 3
- Steroid hormone biosynthesis: 1, 1
- Penicillin and cephalosporin biosynthesis: 1, 1
- Insect hormone biosynthesis: 1, 1
- Histidine metabolism: 1, 1
- Butirosin and neomycin biosynthesis: 1, 1
- ribose phosphorylation: 1, 1
- L-lysine biosynthesis I: 1, 0
- iron reduction and absorption: 1, 0
- Fluorobenzoate degradation: 1, 0
- L-tyrosine degradation III: 1, 0
- rubber biosynthesis: 1, 0
- oleate biosynthesis III (cyanobacteria): 1, 0
- L-phenylalanine degradation III: 1, 0
- superpathway of coenzyme A biosynthesis III (mammals): 1, 0
- L-proline biosynthesis II (from arginine): 1, 0
- caffeine biosynthesis I: 1, 0
- pyridoxal 5'-phosphate biosynthesis II: 1, 0
- poly(ribitol phosphate) wall teichoic acid biosynthesis I (B. subtilis): 1, 0
- superpathway of L-aspartate and L-asparagine biosynthesis: 1, 0
- hydrogen sulfide biosynthesis II (mammalian): 1, 0
- lovastatin biosynthesis: 1, 0
- superpathway of phospholipid biosynthesis I (bacteria): 1, 0
- C4 photosynthetic carbon assimilation cycle, NAD-ME type: 1, 0
- nitrogen fixation II (flavodoxin): 1, 0
- hydrogen production I: 1, 0
- nitrite-dependent anaerobic methane oxidation: 1, 0
- palmitate biosynthesis I (animals and fungi): 1, 0

Biomass reaction Biomass Reaction: 0.4 Protein biosynthesis + 0.15 RNA transcription + 0.05 DNA replication + 0.05 Lipid + 0.2 Cell Wall polymer + 0.2 Cofactor Pool + 20 H2O + 20 ATP => Biomass + 20 ADP + 20 Phosphate